One subsystem of iPfu, Genome-scale metabolic model of Pyrococcus furiosus Strain DSM 3638 (zhanglab/GEM-iPfu), a genome-scale metabolic model of an organism or community that the file does not name: 3 reactions and 1 gene.

reaction | equation | compartment | EC | gene rule | PMID
2,5-Diamino-6-hydroxy-4-(5-phosphoribosylamino)-pyrimidine 2-aminohydrolase | H2O + 2,5-Diamino-6-(5-phospho-D-ribosylamino)pyrimidin-4(3H)-one ⇌ Ammonia + 5-Amino-6-(5'-phosphoribosylamino)uracil | cytosol | 3.5.4.26 | PF0062 | -
5-amino-6-(5-phosphoribitylamino)uracil:NADP+ 1-oxidoreductase | NADPH + Proton (H+) + 5-Amino-6-(5'-phosphoribosylamino)uracil ⇌ NADP + 5-Amino-6-(5'-phospho-D-ribitylamino)uracil | cytosol | 1.1.1.193 | PF0062 | -
5-amino-6-(5-phospho-D-ribitylamino)uracil phosphohydrolase | H2O + 5-Amino-6-(5'-phospho-D-ribitylamino)uracil ⇌ Phosphate + 5-Amino-6-(1-D-ribitylamino)uracil | cytosol | 3.1.3.104 | - | -

Subsystem: "Riboflavin metabolism"